Path2Models BMID000000142122: Biotin metabolism
Organism: Desulfurococcus fermentans DSM 16532
5 reactions and 4 genes.
The model assigns no subsystems; reactions are grouped by the KEGG pathway of their KEGG reaction, so a group may be only a fragment of its pathway. Arrows are two-way because the pipeline did not curate directions.

- H(+) + AMP + Holo-[carboxylase] ⇌ biotinyl-5'-AMP + Apo-[carboxylase] in the intracellular. Biotinyl-5'-AMP:apo-[carboxylase] ligase (AMP-forming) (EC 6.3.4.10, 6.3.4.11, 6.3.4.15, 6.3.4.9), encoded by DESFE_RS03740.
- H(+) + ATP + biotin ⇌ diphosphate(3-) + biotinyl-5'-AMP in the intracellular. biotin:CoA ligase (AMP-forming) (EC 6.2.1.11, 6.3.4.10, 6.3.4.11, 6.3.4.15, 6.3.4.9), encoded by DESFE_RS03740.
- 2 H(+) + dethiobiotin(1-) + 2 S-adenosyl-L-methionine + 2 e(-) + a sulfur acceptor ⇌ biotin + 2 5'-deoxyadenosine + 2 L-methionine zwitterion in the intracellular. dethiobiotin:sulfur sulfurtransferase (EC 2.8.1.6), encoded by DESFE_RS00905.
- H(+) + NADPH + 3-Ketoglutaryl-[acp] methyl ester ⇌ NADP(+) + 3-Hydroxyglutaryl-[acp] methyl ester in the intracellular. 3-hydroxyglutaryl-[acp]-methyl-ester:NADP+ oxidoreductase (EC 1.1.1.100), encoded by DESFE_RS00140 or DESFE_RS06055.
- H(+) + NADPH + 3-Ketopimeloyl-[acp] methyl ester ⇌ NADP(+) + 3-Hydroxypimeloyl-[acp] methyl ester in the intracellular. 3-hydroxypimeloyl-[acp]-methyl-ester:NADP+ oxidoreductase (EC 1.1.1.100), encoded by DESFE_RS00140 or DESFE_RS06055.

Genes: DESFE_RS03740, DESFE_RS00905, DESFE_RS00140, DESFE_RS06055